Alanine and Aspartate Metabolism in an organism or community that the file does not name
Subsystem of SRR9220508.asm1 (Gibbons-Lab/2021_microbiome_course_data), a genome-scale metabolic model of an organism or community that the file does not name. It holds 10 reactions and 20 genes.
The model file names no subsystems; reactions are grouped by the subsystem or pathway that their identifiers have in BiGG, VMH, KEGG or MetaCyc, so a group may be only a fragment of its pathway.

1. Alanine racemase, EC 5.1.1.1
   L-Alanine <-> D-Alanine  (cytosol)
   Genes: k141_112_3 or k141_76_47 or k141_78_48 or k141_80_198
   Rhea 20249, 20250; KEGG R00401; MetaNetX MNXR95693

2. D-Amino acid dehydrogenase, EC 1.4.99.1
   D-Alanine + FAD + H2O -> FADH2 + Ammonium + Pyruvate  (cytosol)
   Genes: k141_78_49
   MetaNetX MNXR97073

3. L-alanine transaminase, EC 2.6.1.2
   2-Oxoglutarate + L-Alanine <-> L-Glutamate + Pyruvate  (cytosol)
   Genes: k141_136_146 or k141_136_71 or k141_86_20
   Rhea 19453, 19454; KEGG R00258; MetaNetX MNXR95698

4. Aspartate transaminase, EC 2.6.1.1
   2-Oxoglutarate + L-Aspartate <-> L-Glutamate + Oxaloacetate  (cytosol)
   Genes: k141_125_8 or k141_136_146 or k141_136_71 or k141_144_52 or k141_166_33 or k141_76_48 or k141_86_20
   Rhea 21824, 21825; KEGG R00355; MetaNetX MNXR96079

5. L-asparaginase, EC 3.5.1.1, 3.5.1.38, 3.5.5.4
   L-Asparagine + H2O -> L-Aspartate + Ammonium  (periplasm)
   Genes: k141_65_137 or k141_80_189
   Rhea 21016, 21017; KEGG R00485; MetaNetX MNXR96056

6. L-asparaginase, EC 3.5.1.1, 3.5.1.38, 3.5.5.4
   L-Asparagine + H2O -> L-Aspartate + Ammonium  (cytosol)
   Genes: k141_107_61 or k141_138_16 or k141_65_137 or k141_80_189
   Rhea 21016, 21017; KEGG R00485; MetaNetX MNXR96056

7. Asparagine synthase (glutamine-hydrolysing), EC 6.3.5.4
   L-Aspartate + ATP + L-Glutamine + H2O -> AMP + L-Asparagine + L-Glutamate + H+ + Diphosphate  (cytosol)
   Genes: k141_138_16 or k141_86_81
   Rhea 12228, 12229; KEGG R00578; MetaNetX MNXR96059

8. Asparagine synthetase, EC 6.3.1.1, 6.3.5.4
   L-Aspartate + ATP + Ammonium -> AMP + L-Asparagine + H+ + Diphosphate  (cytosol)
   Genes: k141_132_12 or k141_80_189 or k141_86_81
   Rhea 11372, 11373; KEGG R00483; MetaNetX MNXR96060

9. L-aspartate oxidase, EC 1.4.3.16, 1.4.3.2
   L-Aspartate + H2O + O2 -> Hydrogen peroxide + Ammonium + Oxaloacetate  (cytosol)
   Genes: k141_138_127
   Rhea 19025, 19026; KEGG R00357; MetaNetX MNXR96088

10. L-aspartase, EC 4.3.1.1
   L-Aspartate -> Fumarate + Ammonium  (cytosol)
   Genes: k141_76_136
   Rhea 16601, 16602; KEGG R00490; MetaNetX MNXR96099